mbry_add_from_modelseed_3_2 (xinlia/BuildGEM): Butanoate metabolism
Organism: Methylocystis bryophila
4 reactions.
The model file names no subsystems; reactions are grouped by the subsystem or pathway that their identifiers have in BiGG, VMH, KEGG or MetaCyc, so a group may be only a fragment of its pathway.

1. Acetoacetate:CoA ligase (AMP-forming), EC 6.2.1.16
   ATP + CoA + Acetoacetate -> PPi + AMP + H+ + Acetoacetyl-CoA  (cytosol)

2. R04254, EC 2.3.1.-
   (R)-3-Hydroxybutanoyl-CoA <-> Poly-beta-hydroxybutyrate + CoA  (cytosol)

3. rxn06858, EC 3.1.1.75
   H2O + Poly-beta-hydroxybutyrate <-> (R)-3-((R)-3-Hydroxybutanoyloxy)butanoate + ((R)-3-Hydroxybutanoyl)(n-2) + H+  (cytosol)

4. Butanoyl-CoA:acetate CoA-transferase, EC 2.8.3.8
   Acetate + Butyryl-CoA <-> Acetyl-CoA + Butyrate  (cytosol)